AGORA2 Streptococcus gallolyticus UCN34: Glutathione metabolism
Organism: Streptococcus gallolyticus UCN34
8 reactions and 10 genes.

- L-cysteinylglycine + H2O -> L-cysteine + Glycine in the cytosol. Alanyl Aminopeptidase (Cys-Gly) (EC 3.4.11.1, 3.4.11.2, 3.4.11.23, 3.4.13.-, 3.4.13.18), encoded by (GALLO_RS04170 or FOC63_RS08165) or GALLO_RS09770 or GALLO_RS00700.
- ATP + L-cysteine + L-glutamate -> ADP + gamma-L-Glutamyl-L-cysteine + H+ + phosphate in the cytosol. Gamma-Glutamylcysteine Synthetase (EC 6.3.2.2), encoded by GALLO_RS10940.
- ATP + gamma-L-Glutamyl-L-cysteine + Glycine -> ADP + Reduced glutathione + H+ + phosphate in the cytosol. Glutathione Synthetase (EC 6.3.2.3), encoded by GALLO_RS10940.
- CoA + Reduced glutathione + NADP+ <-> CoA-glutathione + NADPH in the cytosol. glutathione:NADP+ oxidoreductase (CoA-acylating), encoded by WP_012961840.1 or GALLO_RS04780.
- 15(S)-HPETE(1-) + 2 Reduced glutathione <-> Oxidized glutathione + H2O + (15S)-15-Hydroxy-5,8,11-cis-13-trans-eicosatetraenoate in the cytosol. Glutathione: 15-HPETE oxidoreductase, encoded by WP_012962222.1.
- 2 Reduced glutathione + NADP+ <-> Oxidized glutathione + H+ + NADPH in the cytosol. glutathione disulfide reductase (EC 1.8.1.7), encoded by GALLO_RS06055.
- 2 Reduced glutathione + Hydrogen peroxide -> Oxidized glutathione + 2 H2O in the cytosol. Glutathione Peroxidase (EC 1.11.1.9), encoded by WP_012962222.1 or WP_012962222.1.
- N1,N8-Bis(glutathionyl)spermidine + Hydroperoxide <-> H2O + ROH + Trypanothione disulfide in the cytosol. trypanothione:hydroperoxide oxidoreductase, encoded by ahpC.

Genes: GALLO_RS04170, FOC63_RS08165, GALLO_RS09770, GALLO_RS00700, WP_012961840.1, GALLO_RS04780, GALLO_RS10940, WP_012962222.1, GALLO_RS06055, ahpC